KBase model GCF_000283575.1: Cofactor and Prosthetic Group Biosynthesis
Organism: Oscillibacter valericigenes Sjm18-20
4 reactions and 5 genes.
The model file names no subsystems; reactions are grouped by the subsystem or pathway that their identifiers have in BiGG, VMH, KEGG or MetaCyc, so a group may be only a fragment of its pathway.

1. 2C-methyl-D-erythritol 2,4 cyclodiphosphate dehydratase
   NADH + H+ + 2-C-methyl-D-erythritol2-4-cyclodiphosphate => H2O + NAD + 1-Hydroxy-2-methyl-2-butenyl 4-diphosphate  (cytosol)
   Genes: OBV_RS08950

2. thiazole phosphate synthesis
   ATP + L-Tyrosine + L-Cysteine + 1-deoxy-D-xylulose5-phosphate => H2O + CO2 + PPi + AMP + L-Alanine + 2 H+ + 4-Methyl-5--2-phosphoethyl-thiazole + 4-Hydroxy-benzylalcohol  (cytosol)
   Genes: OBV_RS10820 and OBV_RS02730 and OBV_RS18365 and OBV_RS05945

3. 4-amino-2-methyl-5-phosphomethylpyrimidine synthetase
   H2O + NAD + AIR => NADH + 2 Formate + 4 H+ + 4-Amino-5-phosphomethyl-2-methylpyrimidine  (cytosol)

4. S-adenosylmethione:2-demethylmenaquinone methyltransferase
   S-Adenosyl-L-methionine + 2-Demethylmenaquinone 8 => S-Adenosyl-homocysteine + H+ + Menaquinone 8  (cytosol)

Genes: OBV_RS08950, OBV_RS10820, OBV_RS02730, OBV_RS18365, OBV_RS05945